1120926.3 (emmamglass/ProbioticsAndWomensHealth): Lysine degradation
Organism: Acinetobacter gerneri DSM 14967 = CIP 107464 = MTCC 9824
3 reactions and 5 genes.
The model file names no subsystems; reactions are grouped by the subsystem or pathway that their identifiers have in BiGG, VMH, KEGG or MetaCyc, so a group may be only a fragment of its pathway.
The model names genes by KEGG entries, such as tpty:NCTC11468_02288. These are probably homologs, not this organism's own genes.

- 5-Oxopentanoate + H2O + NAD <=> Glutarate + NADH + 2 H+ in the cytosol. glutarate-semialdehyde:NAD+ oxidoreductase (EC 1.2.1.20), encoded by tpty:NCTC11468_02288 or arj:DOM24_08715 or agu:AS4_29900.
- NADPH + O2 + L-Lysine => N6-Hydroxy-L-lysine + H2O + NADP in the cytosol. L-lysine 6-monooxygenase (NADPH) (EC 1.14.13.59), encoded by aby:ABAYE1094.
- L-Lysine <=> L-beta-Lysine in the cytosol. L-Lysine 2,3-aminomutase (EC 5.4.3.2), encoded by tgr:Tgr7_1231.

Genes: tpty:NCTC11468_02288, arj:DOM24_08715, agu:AS4_29900, aby:ABAYE1094, tgr:Tgr7_1231